EMBL GEMs Fusobacterium russii ATCC 25533 593A: Arginine and proline metabolism
Organism: Fusobacterium russii ATCC 25533 593A
8 reactions and 6 genes.
The model file names no subsystems; reactions are grouped by the subsystem or pathway that their identifiers have in BiGG, VMH, KEGG or MetaCyc, so a group may be only a fragment of its pathway.

1. Arginine decarboxylase, EC 4.1.1.19
   L-Arginine + H+ → Agmatine + CO2  (cytosol)
   Genes: WP_022819152.1

2. Carbamoyl-phosphate synthase (glutamine-hydrolysing), EC 6.3.5.5
   2 ATP + L-Glutamine + H2O + Bicarbonate → 2 ADP + Carbamoyl phosphate + L-Glutamate + 2 H+ + Phosphate  (cytosol)
   Genes: WP_022819270.1 and WP_081621967.1

3. Glutamate 5-kinase, EC 2.7.2.11
   ATP + L-Glutamate → ADP + L-Glutamate 5-phosphate  (cytosol)
   Genes: WP_022819620.1

4. Glutamate-5-semialdehyde dehydrogenase, EC 1.2.1.41
   L-Glutamate 5-phosphate + H+ + NADPH → L-Glutamate 5-semialdehyde + NADP+ + Phosphate  (cytosol)
   Genes: WP_022819672.1

5. L-glutamate 5-semialdehyde dehydratase (spontaneous)
   L-Glutamate 5-semialdehyde → 1-Pyrroline-5-carboxylate + H+ + H2O  (cytosol)
   Genes: none (spontaneous)

6. Pyrroline-5-carboxylate reductase, EC 1.5.1.2
   1-Pyrroline-5-carboxylate + 2 H+ + NADPH → NADP+ + L-Proline  (cytosol)
   Genes: WP_022819673.1

7. Pyrroline-5-carboxylate reductase(nadh), EC 1.5.99.8
   1-Pyrroline-5-carboxylate + 2 H+ + NADH → NAD+ + L-Proline  (cytosol)
   Genes: WP_022819673.1

8. Ornithine Decarboxylase, EC 4.1.1.17
   H+ + Ornithine → CO2 + Putrescine  (cytosol)
   Genes: WP_022819152.1

Genes: WP_022819152.1, WP_022819270.1, WP_081621967.1, WP_022819672.1, WP_022819620.1, WP_022819673.1